Galactose metabolism in Streptococcus pneumoniae GA17301
Subsystem of AGORA2 Streptococcus pneumoniae GA17301, a genome-scale metabolic model of Streptococcus pneumoniae GA17301, version 2.01. It holds 10 reactions and 12 genes.

1. 6-phospho-beta-galactosidase (6PGALSZ), EC 3.2.1.85
   Water + Lactose 6-phosphate <-> 6-Phospho-D-galactose + D-glucose  (cytosol)

2. 6-phospho-beta-galactosidase (6PGALSZ2i), EC 3.2.1.85
   Water + Lactose 6-phosphate <-> 6-Phospho-D-galactose + beta D-glucose  (cytosol)
   Genes: CN45_RS08740 or CN45_RS05435

3. galactose-6-phosphate isomerase (GAL6PI), EC 5.3.1.26
   6-Phospho-D-galactose <-> D-Tagatose 6-phosphate  (cytosol)
   Genes: CN45_RS08775 or CN45_RS08770

4. b-galactosidase (LACZ), EC 3.2.1.23
   Water + Lactose -> D-Galactose + D-glucose  (cytosol)
   Genes: CN45_RS03540 or CN45_RS06190

5. Galactokinase (GALK), EC 2.7.1.6
   ATP + D-Galactose -> ADP + D-galactopyranose 1-phosphate + proton  (cytosol)
   Genes: CN45_RS11895

6. Galactose-1-Phosphate Uridylyltransferase (GALT), EC 2.7.7.10, 2.7.7.64
   D-galactopyranose 1-phosphate + proton + UTP <-> Diphosphate + UDP-D-galactose(2-)  (cytosol)
   Genes: CN45_RS11890

7. UDPglucose 4-Epimerase (UDPG4E), EC 5.1.3.2
   UDPglucose <-> UDP-D-galactose(2-)  (cytosol)
   Genes: CN45_RS10815 or CN45_RS11960

8. UDPglucose-Hexose-1-Phosphate Uridylyltransferase (UGLT), EC 2.7.7.12
   D-galactopyranose 1-phosphate + UDPglucose <-> D-Glucose 1-phosphate + UDP-D-galactose(2-)  (cytosol)

9. UTP-Glucose-1-Phosphate Uridylyltransferase (GALU), EC 2.7.7.9
   D-Glucose 1-phosphate + proton + UTP <-> Diphosphate + UDPglucose  (cytosol)
   Genes: CN45_RS13315

10. Tagatose-bisphosphate aldolase (TGBPA), EC 4.1.2.40
   D-Tagatose 1,6-biphosphate <-> Dihydroxyacetone phosphate + Glyceraldehyde 3-phosphate  (cytosol)
   Genes: CN45_RS08760